Murein Recycling in Escherichia coli str. K-12 substr. MG1655
Subsystem of m9-EX_glc__D_e:10.0-deletion_crpContext_Model (extrevaro/e-merlin), a genome-scale metabolic model of Escherichia coli str. K-12 substr. MG1655. It holds 29 reactions and 21 genes.
The model file names no subsystems; reactions are grouped by the subsystem or pathway that their identifiers have in BiGG, VMH, KEGG or MetaCyc, so a group may be only a fragment of its pathway.

reaction | equation | compartment | EC | gene rule | PMID
N-Acetyl-D-glucosamine(anhydrous)N-Acetylmuramyl-tetrapeptide beta -1,4-N-acetylglucosaminidase | N-Acetyl-D-glucosamine(anhydrous)N-Acetylmuramyl-tetrapeptide + H2O -> N-Acetyl-D-glucosamine + 1,6-anhydrous-N-Acetylmuramyl-tetrapeptide | cytosol | - | nagZ [b1107] | -
N-acetylglucosamine kinase | N-Acetyl-D-glucosamine + ATP C10H12N5O13P3 -> N-Acetyl-D-glucosamine 6-phosphate + ADP C10H12N5O10P2 + H+ | cytosol | 2.7.1.59 | nagK [b1119] | -
Anhydrous-N-Acetylmuramyl-tetrapeptide amidase | 1,6-anhydrous-N-Acetylmuramyl-tetrapeptide + H2O -> L-alanine-D-glutamate-meso-2,6-diaminoheptanedioate-D-alanine + 1,6-anhydrous-N-Acetylmuramate | cytosol | - | ampD [b0110] | -
Tetrapeptide L,D-carboxypeptidase | L-alanine-D-glutamate-meso-2,6-diaminoheptanedioate-D-alanine + H2O -> L-alanine-D-glutamate-meso-2,6-diaminoheptanedioate + D-Alanine | cytosol | - | ldcA [b1192] | -
L-alanyl-gamma-D-glutamyl-meso-diaminopimelate hydrolase | L-alanine-D-glutamate-meso-2,6-diaminoheptanedioate + H2O -> L-alanine-D-glutamate + Meso-2,6-Diaminoheptanedioate | cytosol | - | mpaA [b1326] | -
L-alanyl-gamma-glutamate epimerase | L-alanine-D-glutamate <-> L-alanine-L-glutamate | cytosol | 5.1.1.20 | ycjG [b1325] | -
L-alanyl-gamma-L-glutamate peptidase | L-alanine-L-glutamate + H2O -> L-Alanine + L-Glutamate | cytosol | 3.4.13.18 | pepD [b0237] | -
UDP-N-acetylmuramate:L-alanyl-gamma-D-glutamyl-meso-diaminopimelate ligase | L-alanine-D-glutamate-meso-2,6-diaminoheptanedioate + ATP C10H12N5O13P3 + UDP-N-acetylmuramate -> ADP C10H12N5O10P2 + H+ + Phosphate + UDP-N-acetylmuramoyl-L-alanyl-D-gamma-glutamyl-meso-2,6-diaminopimelate | cytosol | - | mpl [b4233] | -
UDP-N-acetylmuramate:L-alanyl-gamma-D-glutamyl-meso-diaminopimelate-D-alanine ligase | L-alanine-D-glutamate-meso-2,6-diaminoheptanedioate-D-alanine + ATP C10H12N5O13P3 + UDP-N-acetylmuramate -> ADP C10H12N5O10P2 + H+ + Phosphate + UDP-N-acetylmuramoyl-L-alanyl-D-gamma-glutamyl-meso-2,6-diaminopimelate-D-alanine | cytosol | - | mpl [b4233] | -
UDP-N-acetylmuramoyl-L-alanyl-D-gamma-glutamyl-meso-2,6-diaminopimelate-D-alanine L,D-carboxypeptidase | H2O + UDP-N-acetylmuramoyl-L-alanyl-D-gamma-glutamyl-meso-2,6-diaminopimelate-D-alanine -> D-Alanine + UDP-N-acetylmuramoyl-L-alanyl-D-gamma-glutamyl-meso-2,6-diaminopimelate | cytosol | - | ldcA [b1192] | -
1,6-anhydrous-N-Acetylmuramate kinase | 1,6-anhydrous-N-Acetylmuramate + ATP C10H12N5O13P3 + H2O -> N-acetylmuramate 6-phosphate + ADP C10H12N5O10P2 + H+ | cytosol | - | anmK [b1640] | -
Anhydrous-N-Acetylmuramyl-tetrapeptide L,D-carboxypeptidase | 1,6-anhydrous-N-Acetylmuramyl-tetrapeptide + H2O -> D-Alanine + 1,6-anhydrous-N-Acetylmuramyl-tripeptide | cytosol | - | ldcA [b1192] | -
Anhydrous-N-Acetylmuramyl-tripeptide amidase | 1,6-anhydrous-N-Acetylmuramyl-tripeptide + H2O -> L-alanine-D-glutamate-meso-2,6-diaminoheptanedioate + 1,6-anhydrous-N-Acetylmuramate | cytosol | - | ampD [b0110] | -
N-Acetyl-D-glucosamine(anhydrous)N-Acetylmuramyl-tetrapeptide amidase | N-Acetyl-D-glucosamine(anhydrous)N-Acetylmuramyl-tetrapeptide + H2O -> L-alanine-D-glutamate-meso-2,6-diaminoheptanedioate-D-alanine + N-Acetyl-D-glucosamine(anhydrous)N-Acetylmuramic acid | cytosol | - | ampD [b0110] | -
N-Acetyl-D-glucosamine(anhydrous)N-Acetylmuramyl beta -1,4-N-acetylglucosaminidase | N-Acetyl-D-glucosamine(anhydrous)N-Acetylmuramic acid + H2O -> N-Acetyl-D-glucosamine + 1,6-anhydrous-N-Acetylmuramate | cytosol | - | nagZ [b1107] | -
N-Acetyl-D-glucosamine(anhydrous)N-Acetylmuramyl-tetrapeptide L,D-carboxypeptidase | N-Acetyl-D-glucosamine(anhydrous)N-Acetylmuramyl-tetrapeptide + H2O -> D-Alanine + N-Acetyl-D-glucosamine(anhydrous)N-Acetylmuramyl-tripeptide | cytosol | - | ldcA [b1192] | -
N-Acetyl-D-glucosamine(anhydrous)N-Acetylmuramyl-tripeptide amidase | N-Acetyl-D-glucosamine(anhydrous)N-Acetylmuramyl-tripeptide + H2O -> L-alanine-D-glutamate-meso-2,6-diaminoheptanedioate + N-Acetyl-D-glucosamine(anhydrous)N-Acetylmuramic acid | cytosol | - | ampD [b0110] | -
N-Acetyl-D-glucosamine(anhydrous)N-Acetylmuramyl-tripeptide beta -1,4-N-acetylglucosaminidase | N-Acetyl-D-glucosamine(anhydrous)N-Acetylmuramyl-tripeptide + H2O -> N-Acetyl-D-glucosamine + 1,6-anhydrous-N-Acetylmuramyl-tripeptide | cytosol | - | nagZ [b1107] | -
Murein L,D-endopeptidase (murein3px3p) (periplasm) | H2O + Two disacharide linked murein units, tripeptide crosslinked tripeptide (A2pm->A2pm) (middle of chain) -> Two linked disacharide tripeptide murein units (uncrosslinked, middle of chain) | periplasm | - | - | -
Murein lytic transglycosylase (murein3p3p) (periplasm) | Two linked disacharide tripeptide murein units (uncrosslinked, middle of chain) -> 2 N-Acetyl-D-glucosamine(anhydrous)N-Acetylmuramyl-tripeptide | periplasm | - | emtA [b1193] or mltF [b2558] or mltB [b2701] or mltA [b2813] or mltC [b2963] or slt [b4392] | -
N-Acetyl-D-glucosamine(anhydrous)N-Acetylmuramyl-tripeptide amidase (periplasm) | N-Acetyl-D-glucosamine(anhydrous)N-Acetylmuramyl-tripeptide + H2O -> L-alanine-D-glutamate-meso-2,6-diaminoheptanedioate + N-Acetyl-D-glucosamine(anhydrous)N-Acetylmuramic acid | periplasm | - | amiA [b2435] or amiC [b2817] or amiB [b4169] | -
Murein D,D-endopeptidase (murein3px4p) (periplasm) | H2O + Two disacharide linked murein units, tripeptide crosslinked tetrapeptide (A2pm->D-ala) (middle of chain) -> Two linked disacharide tetrapeptide and tripeptide murein units (uncrosslinked, middle of chain) | periplasm | - | pbpG [b2134] or mepA [b2328] or dacB [b3182] | -
Murein lytic transglycosylase (murein4p3p) (periplasm) | Two linked disacharide tetrapeptide and tripeptide murein units (uncrosslinked, middle of chain) -> N-Acetyl-D-glucosamine(anhydrous)N-Acetylmuramyl-tripeptide + N-Acetyl-D-glucosamine(anhydrous)N-Acetylmuramyl-tetrapeptide | periplasm | - | emtA [b1193] or mltF [b2558] or mltB [b2701] or mltA [b2813] or mltC [b2963] or slt [b4392] | -
N-Acetyl-D-glucosamine(anhydrous)N-Acetylmuramyl-tetrapeptide amidase (periplasm) | N-Acetyl-D-glucosamine(anhydrous)N-Acetylmuramyl-tetrapeptide + H2O -> L-alanine-D-glutamate-meso-2,6-diaminoheptanedioate-D-alanine + N-Acetyl-D-glucosamine(anhydrous)N-Acetylmuramic acid | periplasm | - | amiA [b2435] or amiC [b2817] or amiB [b4169] | -
Murein D,D-endopeptidase (murein5px4p) (periplasm) | H2O + Two disacharide linked murein units, pentapeptide crosslinked tetrapeptide (A2pm->D-ala) (middle of chain) -> Two linked disacharide pentapeptide and tetrapeptide murein units (uncrosslinked, middle of chain) | periplasm | - | pbpG [b2134] or mepA [b2328] or dacB [b3182] | -
Murein D,D-endopeptidase (murein4px4px4p) (periplasm) | H2O + Three disacharide linked murein units (tetrapeptide crosslinked tetrapeptide (A2pm->D-ala) & tetrapeptide corsslinked tetrapeptide (A2pm->D-ala)) (middle of chain) -> Three disacharide linked murein units (tetrapeptide crosslinked tetrapeptide (A2pm->D-ala), one uncrosslinked tetrapaptide) (middle of chain) | periplasm | - | pbpG [b2134] or mepA [b2328] or dacB [b3182] | -
Murein lytic transglycosylase (murein4px4p4p) (periplasm) | Three disacharide linked murein units (tetrapeptide crosslinked tetrapeptide (A2pm->D-ala), one uncrosslinked tetrapaptide) (middle of chain) -> N-Acetyl-D-glucosamine(anhydrous)N-Acetylmuramyl-tetrapeptide + Two disacharide linked murein units, tetrapeptide corsslinked tetrapeptide (A2pm->D-ala) (middle of chain) | periplasm | - | emtA [b1193] or mltF [b2558] or mltB [b2701] or mltA [b2813] or mltC [b2963] or slt [b4392] | -
Murein D,D-endopeptidase (murein4px4p) (periplasm) | H2O + Two disacharide linked murein units, tetrapeptide corsslinked tetrapeptide (A2pm->D-ala) (middle of chain) -> Two linked disacharide tetrapeptide murein units (uncrosslinked, middle of chain) | periplasm | - | pbpG [b2134] or mepA [b2328] or dacB [b3182] | -
Murein lytic transglycosylase (murein4p4p) (periplasm) | Two linked disacharide tetrapeptide murein units (uncrosslinked, middle of chain) -> 2 N-Acetyl-D-glucosamine(anhydrous)N-Acetylmuramyl-tetrapeptide | periplasm | - | emtA [b1193] or mltF [b2558] or mltB [b2701] or mltA [b2813] or mltC [b2963] or slt [b4392] | -